One subsystem of Gut microbiome atlas model msp_0245, a genome-scale metabolic model of Megasphaera massiliensis (metagenomic species pangenome msp_0245): 15 reactions.
The model file names no subsystems; reactions are grouped by the subsystem or pathway that their identifiers have in BiGG, VMH, KEGG or MetaCyc, so a group may be only a fragment of its pathway.

reaction | equation | compartment | EC | gene rule | PMID
(S)-Lactate:ferricytochrome-c 2-oxidoreductase | 2 Cytochrome c3+ + L-Lactate -> Pyruvate + 2 H+ + 2 Cytochrome c2+ | cytosol | 1.1.2.3 | - | -
ATP:pyruvate,water phosphotransferase | H2O + ATP + Pyruvate -> Phosphate + AMP + Phosphoenolpyruvate + H+ | cytosol | 2.7.9.2 | - | -
NTP:pyruvate O2-phosphotransferase | Phosphoenolpyruvate + NDP -> Pyruvate + NTP | cytosol | 2.7.1.40 | - | -
Pyruvate:oxygen 2-oxidoreductase (phosphorylating) | O2 + Phosphate + Pyruvate + 2 H+ -> CO2 + H2O2 + Acetylphosphate | cytosol | 1.2.3.3 | - | -
Acetyl phosphate phosphohydrolase | H2O + Acetylphosphate -> Phosphate + Acetate + 2 H+ | cytosol | 3.6.1.7 | - | -
Acetyl-CoA:propanoate CoA-transferase | Acetyl-CoA + Propionate <-> Acetate + Propionyl-CoA | cytosol | 2.8.3.1 | - | -
Acetyl-CoA:formate C-acetyltransferase | CoA + Pyruvate -> Acetyl-CoA + Formate | cytosol | 2.3.1.54 | - | -
(S)-Malate:NADP+ oxidoreductase(oxaloacetate-decarboxylating) | NAD + L-Malate <-> NADH + CO2 + Pyruvate | cytosol | 1.1.1.38, 1.1.1.39, 1.1.1.40, 4.1.1.3 | - | -
(S)-Malate:NADP+ oxidoreductase(oxaloacetate-decarboxylating) | NADP + L-Malate <-> NADPH + CO2 + Pyruvate | cytosol | 1.1.1.38, 1.1.1.39, 1.1.1.40, 4.1.1.3 | - | -
Oxaloacetate carboxy-lyase | Oxaloacetate + H+ -> CO2 + Pyruvate | cytosol | 4.1.1.3 | - | -
Acetyl adenylate:CoA ligase (AMP-forming) | CoA + Acetyl adenylate -> AMP + Acetyl-CoA | cytosol | 6.2.1.1 | - | -
Acetate:CoA ligase (AMP-forming) | PPi + Acetyl adenylate -> ATP + Acetate + H+ | cytosol | 6.2.1.1 | - | -
S-(2-Hydroxyacyl)glutathione hydrolase | H2O + (R)-S-Lactoylglutathione -> GSH + H+ + D-Lactate | cytosol | 3.1.2.6 | - | -
(R)-S-Lactoylglutathione methylglyoxal-lyase (isomerizing) | (R)-S-Lactoylglutathione -> GSH + 2-Oxopropanal | cytosol | 4.4.1.5 | - | -
(R)-Lactaldehyde:NAD+ oxidoreductase | NADH + H+ + 2-Oxopropanal -> NAD + D-Lactaldehyde | cytosol | 1.1.1.78, 1.1.1.79, 1.1.1.21 | - | -

Subsystem: Pyruvate metabolism